model_updatedBiggDatabase (BioSystemsUM/bit-analysis): Reactions with no subsystem (part 1 of 5)
Organism: an organism or community that the file does not name
640 reactions and 420 genes.

- fc1p c L-Fuculose 1-phosphate ⇌ lald L c L-Lactaldehyde + dhap c Dihydroxyacetone phosphate in the cytosol. fc1p c⇌dhap c+lald L c (EC 4.1.2.17), encoded by NP_215241.
- 3 h c H+ + nadh c Nicotinamide adenine dinucleotide - reduced + dhap c Dihydroxyacetone phosphate → nad c Nicotinamide adenine dinucleotide + sng3p c Sn-glycerol-3-phosphate in the cytosol. dhap c+3.0h c+nadh c→nad c+sng3p c, encoded by NP_215078 or NP_217498.
- btal c Butanal C4H8O + nad c Nicotinamide adenine dinucleotide + h2o c H2O H2O → 2 h c H+ + nadh c Nicotinamide adenine dinucleotide - reduced + but c Butyrate (n-C4:0) in the cytosol. btal c+h2o c+nad c→but c+2.0h c+nadh c, encoded by NP_215267 or YP_177953 or NP_214972 or NP_215703 or NP_214737 or NP_215282 or NP_214748 or NP_214661 or NP_216247 or NP_217374.
- accoa c Acetyl-CoA + but c Butyrate (n-C4:0) → ac c Acetate + btcoa c Butanoyl-CoA in the cytosol. accoa c+but c→ac c+btcoa c (EC 2.8.3.8), no gene assigned.
- 26dapime c N6 Acetyl LL 2 6 diaminopimelate C9H15N2O5 + h2o c H2O H2O ⇌ ac c Acetate + 26dap LL c LL-2,6-Diaminoheptanedioate in the cytosol. h2o c+26dapime c⇌26dap LL c+ac c, encoded by YP_177955.
- 26dap LL c LL-2,6-Diaminoheptanedioate ⇌ 26dap M c Meso-2,6-Diaminoheptanedioate in the cytosol. 26dap LL c⇌26dap M c (EC 5.1.1.7), encoded by NP_217242.
- 26dap M c Meso-2,6-Diaminoheptanedioate + atp c ATP C10H12N5O13P3 + uamag c UDP-N-acetylmuramoyl-L-alanyl-D-glutamate → pi c Phosphate + adp c ADP C10H12N5O10P2 + h c H+ + ugmd c UDP-N-acetylmuramoyl-L-alanyl-D-gamma-glutamyl-meso-2,6-diaminopimelate in the cytosol. 26dap M c+atp c+uamag c→adp c+h c+pi c+ugmd c (EC 6.3.2.13), encoded by NP_216674.
- hom L c L-Homoserine + nadp c Nicotinamide adenine dinucleotide phosphate ⇌ h c H+ + nadph c Nicotinamide adenine dinucleotide phosphate - reduced + aspsa c L-Aspartate 4-semialdehyde in the cytosol. hom L c+nadp c⇌aspsa c+h c+nadph c (EC 1.1.1.3), encoded by NP_215810.
- aspsa c L-Aspartate 4-semialdehyde + pyr c Pyruvate → h c H+ + thdp c 2,3,4,5-Tetrahydrodipicolinate + h2o c H2O H2O in the cytosol. aspsa c+pyr c→h c+h2o c+thdp c, encoded by NP_217269.
- nicrns c Nicotinate D-ribonucleoside + h2o c H2O H2O ⇌ ncam c Nicotinamide + h c H+ + rib D c D-Ribose in the cytosol. h2o c+nicrns c⇌h c+ncam c+rib D c, encoded by NP_217910.
- h c H+ + nadh c Nicotinamide adenine dinucleotide - reduced + 46dh25dohxn c 4S 4 6 Dihydroxy 2 5 dioxohexanoate C6H7O6 → 2ddglcn c 2-Dehydro-3-deoxy-D-gluconate + nad c Nicotinamide adenine dinucleotide in the cytosol. h c+nadh c+46dh25dohxn c→2ddglcn c+nad c, encoded by NP_215866 or NP_217373 or NP_215999 or NP_216444 or NP_215442 or NP_218076 or NP_215283 or NP_216230 or NP_217266 or NP_216518.
- nad c Nicotinamide adenine dinucleotide + 3mop c (S)-3-Methyl-2-oxopentanoate + coa c Coenzyme A → 2mbcoa c 2-Methylbutanoyl-CoA + nadh c Nicotinamide adenine dinucleotide - reduced + co2 c CO2 CO2 in the cytosol. 3mop c+coa c+nad c→co2 c+nadh c+2mbcoa c (EC 1.2.1.25), no gene assigned.
- 2 2mbcoa c 2-Methylbutanoyl-CoA + o2 c O2 O2 → 2 h2o c H2O H2O + 2 2mb2coa c Trans-2-Methylbut-2-enoyl-CoA in the cytosol. o2 c+2.02mbcoa c→2.0h2o c+2.02mb2coa c (EC 1.3.99.2), encoded by NP_215266 or NP_217655 or NP_214645 or NP_214668 or NP_215487 or NP_218021 or NP_215862 or NP_216449 or NP_214914 or NP_215490 or NP_216195 or NP_217240 or NP_218060 or NP_217305 or NP_217016 or NP_216450 or NP_217791.
- h2o c H2O H2O + 2mb2coa c Trans-2-Methylbut-2-enoyl-CoA → 3hmbcoa c (S)-3-Hydroxy-2-methylbutyryl-CoA in the cytosol. h2o c+2mb2coa c→3hmbcoa c (EC 4.2.1.17), encoded by NP_215988 or NP_215420 or NP_215486 or NP_218033 or NP_217347 or NP_214736 or NP_218291 or NP_217555 or NP_217195 or NP_215586 or NP_215658 or NP_215657 or NP_215062 or NP_218067.
- 3hmbcoa c (S)-3-Hydroxy-2-methylbutyryl-CoA + nad c Nicotinamide adenine dinucleotide ⇌ h c H+ + nadh c Nicotinamide adenine dinucleotide - reduced + 2maacoa c 2-Methyl-3-acetoacetyl-CoA in the cytosol. nad c+3hmbcoa c⇌h c+nadh c+2maacoa c (EC 1.1.1.35, 1.1.1.178), encoded by NP_217373 or NP_218019 or NP_215999 or NP_217601 or NP_215442 or NP_218047 or NP_215201 or YP_177905 or NP_215283 or NP_215660 or NP_215866 or NP_216457 or NP_216444 or NP_218065 or NP_218076 or NP_218066 or NP_214662 or NP_217266 or NP_216518.
- 2maacoa c 2-Methyl-3-acetoacetyl-CoA + coa c Coenzyme A → accoa c Acetyl-CoA + ppcoa c Propanoyl-CoA in the cytosol. coa c+2maacoa c→accoa c+ppcoa c (EC 2.3.1.9, 2.3.1.16), encoded by NP_218073 or NP_218063 or NP_215374 or NP_215839 or NP_214757 or NP_215590.
- aacoa c Acetoacetyl-CoA + coa c Coenzyme A ⇌ accoa c Acetyl-CoA in the cytosol. aacoa c+coa c⇌accoa c, encoded by NP_218073 or NP_218063 or NP_215374 or NP_215839 or NP_214757 or NP_215590.
- oxo3deccoa c 3-oxo-dodecanoyl-coa + coa c Coenzyme A ⇌ accoa c Acetyl-CoA + octcoa c Octanoyl-CoA in the cytosol. coa c+oxo3deccoa c⇌accoa c+octcoa c, encoded by NP_218073 or NP_218063 or NP_215374 or NP_215839 or NP_214757 or NP_215590.
- accoa c Acetyl-CoA + btcoa c Butanoyl-CoA ⇌ 3ohcoa c 3-Oxohexanoyl-CoA + coa c Coenzyme A in the cytosol. accoa c+btcoa c⇌3ohcoa c+coa c (EC 2.3.1.9, 2.3.1.16), encoded by NP_218073 or NP_218063 or NP_215374 or NP_215839 or NP_214757 or NP_215590.
- hdcea c Hexadecenoate (n-C16:1) + atp c ATP C10H12N5O13P3 + coa c Coenzyme A → amp c AMP C10H12N5O7P + ppi c Diphosphate + hdcoa c Hexadecenoyl-CoA (n-C16:1CoA) in the cytosol. atp c+coa c+hdcea c→amp c+hdcoa c+ppi c, encoded by NP_214633 or NP_215722 or NP_215701 or NP_214728 or NP_218023 or NP_216266 or YP_177983 or NP_214784 or NP_216045 or NP_216900 or NP_218343 or NP_215574 or NP_216441 or NP_218078 or NP_215065 or NP_214680 or NP_218184 or NP_214613 or NP_215943 or NP_217446 or NP_217457 or NP_217466 or NP_217021 or NP_217605.
- h c H+ + nicrnt c Nicotinate D-ribonucleotide + atp c ATP C10H12N5O13P3 ⇌ dnad c Deamino-NAD+ + ppi c Diphosphate in the cytosol. atp c+h c+nicrnt c⇌dnad c+ppi c (EC 2.7.7.18, 2.7.7.1), encoded by NP_216937.
- atp c ATP C10H12N5O13P3 + fa5 c Fatty acid (Iso-C16:1) + coa c Coenzyme A ⇌ amp c AMP C10H12N5O7P + ppi c Diphosphate + fa5coa c Iso C161 CoA C37H60N7O17P3S1 in the cytosol. atp c+coa c+fa5 c⇌amp c+ppi c+fa5coa c, encoded by NP_214633 or NP_215722 or NP_215701 or NP_214728 or NP_218023 or NP_216266 or YP_177983 or NP_214784 or NP_216045 or NP_216900 or NP_218343 or NP_215574 or NP_216441 or NP_218078 or NP_215065 or NP_214680 or NP_218184 or NP_214613 or NP_215943 or NP_217446 or NP_217457 or NP_217466 or NP_217021 or NP_217605.
- atp c ATP C10H12N5O13P3 + fa9 c Fatty acid (Iso-C17:1) + coa c Coenzyme A ⇌ amp c AMP C10H12N5O7P + ppi c Diphosphate + fa9coa c Iso C171 CoA C38H62N7O17P3S1 in the cytosol. atp c+coa c+fa9 c⇌amp c+ppi c+fa9coa c, encoded by NP_214633 or NP_215701 or NP_215722 or NP_214728 or NP_218023 or NP_216266 or YP_177983 or NP_214784 or NP_216045 or NP_216900 or NP_218343 or NP_215574 or NP_216441 or NP_218078 or NP_215065 or NP_214680 or NP_218184 or NP_214613 or NP_217446 or NP_217466 or NP_215943 or NP_217457 or NP_217021 or NP_217605.
- fa12 c Fatty acid (Anteiso-C17:0) + atp c ATP C10H12N5O13P3 + coa c Coenzyme A ⇌ amp c AMP C10H12N5O7P + fa12coa c Anteiso C170 CoA C38H64N7O17P3S1 + ppi c Diphosphate in the cytosol. atp c+coa c+fa12 c⇌amp c+ppi c+fa12coa c, encoded by NP_214633 or NP_215722 or NP_215701 or NP_214728 or NP_218023 or NP_216266 or YP_177983 or NP_214784 or NP_216045 or NP_216900 or NP_218343 or NP_215574 or NP_216441 or NP_218078 or NP_215065 or NP_214680 or NP_218184 or NP_214613 or NP_215943 or NP_217446 or NP_217457 or NP_217466 or NP_217021 or NP_217605.
- ocdca c Octadecanoate (n-C18:0) + atp c ATP C10H12N5O13P3 + coa c Coenzyme A ⇌ amp c AMP C10H12N5O7P + strcoa c Stearyl CoA n C180CoA C39H66N7O17P3S + ppi c Diphosphate in the cytosol. atp c+coa c+ocdca c⇌amp c+ppi c+strcoa c (EC 6.2.1.3), encoded by NP_214633 or NP_215701 or NP_215722 or NP_214728 or NP_218023 or NP_216266 or YP_177983 or NP_214784 or NP_216045 or NP_216900 or NP_218343 or NP_215574 or NP_216441 or NP_218078 or NP_215065 or NP_214680 or NP_218184 or NP_214613 or NP_217446 or NP_217466 or NP_215943 or NP_217457 or NP_217021 or NP_217605.
- hdca c Hexadecanoate (n-C16:0) + atp c ATP C10H12N5O13P3 + coa c Coenzyme A ⇌ amp c AMP C10H12N5O7P + ppi c Diphosphate + pmtcoa c Palmitoyl-CoA (n-C16:0CoA) in the cytosol. atp c+coa c+hdca c⇌amp c+pmtcoa c+ppi c (EC 6.2.1.3), encoded by NP_214633 or NP_215701 or NP_215722 or NP_214728 or NP_218023 or NP_216266 or YP_177983 or NP_214784 or NP_216045 or NP_216900 or NP_218343 or NP_215574 or NP_216441 or NP_218078 or NP_215065 or NP_214680 or NP_218184 or NP_214613 or NP_217446 or NP_217466 or NP_215943 or NP_217457 or NP_217021 or NP_217605.
- nad c Nicotinamide adenine dinucleotide + pmtcoa c Palmitoyl-CoA (n-C16:0CoA) → h c H+ + nadh c Nicotinamide adenine dinucleotide - reduced + hdd2coa c Trans-Hexadec-2-enoyl-CoA in the cytosol. nad c+pmtcoa c→h c+hdd2coa c+nadh c, encoded by NP_215266 or NP_217655 or NP_215487 or NP_218021 or NP_218022 or NP_216449 or NP_214914 or NP_215490 or NP_216195 or NP_217240 or NP_218060 or NP_217305 or NP_217016 or NP_216450 or NP_218077 or NP_217791 or NP_218079.
- pencil c Penicillin C9H11N2O4S + h2o c H2O H2O ⇌ h c H+ + pencilca c Penicilloic acid C9H12N2O5S in the cytosol. h2o c+pencil c⇌h c+pencilca c (EC 3.5.2.6), encoded by NP_216584.
- h c H+ + g3p c Glyceraldehyde 3-phosphate + pyr c Pyruvate → co2 c CO2 CO2 + dxyl5p c 1-deoxy-D-xylulose 5-phosphate in the cytosol. g3p c+h c+pyr c→co2 c+dxyl5p c (EC 2.2.1.7), encoded by NP_217896 or YP_177898.
- h c H+ + nadph c Nicotinamide adenine dinucleotide phosphate - reduced + dxyl5p c 1-deoxy-D-xylulose 5-phosphate → 2me4p c 2-C-methyl-D-erythritol 4-phosphate + nadp c Nicotinamide adenine dinucleotide phosphate in the cytosol. dxyl5p c+h c+nadph c→2me4p c+nadp c (EC 1.1.1.267), encoded by NP_217386.
- 2me4p c 2-C-methyl-D-erythritol 4-phosphate + h c H+ + ctp c CTP C9H12N3O14P3 → 4c2me c 4-(cytidine 5'-diphospho)-2-C-methyl-D-erythritol + ppi c Diphosphate in the cytosol. 2me4p c+ctp c+h c→4c2me c+ppi c (EC 2.7.7.60), encoded by NP_218099.
- 4c2me c 4-(cytidine 5'-diphospho)-2-C-methyl-D-erythritol + atp c ATP C10H12N5O13P3 → adp c ADP C10H12N5O10P2 + h c H+ + 2p4c2me c 2-phospho-4-(cytidine 5'-diphospho)-2-C-methyl-D-erythritol in the cytosol. 4c2me c+atp c→2p4c2me c+adp c+h c (EC 2.7.1.148), encoded by NP_215527.
- 2p4c2me c 2-phospho-4-(cytidine 5'-diphospho)-2-C-methyl-D-erythritol → cmp c CMP C9H12N3O8P + 2mecdp c 2-C-methyl-D-erythritol 2,4-cyclodiphosphate in the cytosol. 2p4c2me c→2mecdp c+cmp c (EC 4.6.1.12), encoded by NP_218098.
- h c H+ + 2mecdp c 2-C-methyl-D-erythritol 2,4-cyclodiphosphate + fdxrd c Reduced ferredoxin ⇌ h2mb4p c 1-hydroxy-2-methyl-2-(E)-butenyl 4-diphosphate + h2o c H2O H2O + fdxo 2 2 c Oxidized ferredoxin in the cytosol. 2mecdp c+h c+fdxrd c⇌h2mb4p c+h2o c+fdxo 2 2 c, encoded by NP_217384.
- h2o c H2O H2O + nh4 c Ammonium + fdxo 2 2 c Oxidized ferredoxin ⇌ h c H+ + fdxrd c Reduced ferredoxin + no2 c Nitrite in the cytosol. h2o c+nh4 c+fdxo 2 2 c⇌h c+no2 c+fdxrd c, encoded by NP_216907.
- dhor S c (S)-Dihydroorotate + h2o c H2O H2O ⇌ h c H+ + ncmylasp c N-carbamoyl-L-aspartate in the cytosol. dhor S c+h2o c⇌h c+ncmylasp c, encoded by NP_215897.
- h c H+ + nadph c Nicotinamide adenine dinucleotide phosphate - reduced + gthox c Oxidized glutathione → nadp c Nicotinamide adenine dinucleotide phosphate + 2 gthrd c Reduced glutathione in the cytosol. gthox c+h c+nadph c→2.0gthrd c+nadp c (EC 1.8.1.7), encoded by YP_177756 or NP_214976.
- h2o c H2O H2O + gthrd c Reduced glutathione → cgly c Cys Gly C5H10N2O3S + glu L c L-Glutamate in the cytosol. gthrd c+h2o c→cgly c+glu L c (EC 3.4.19.13), encoded by NP_215287.
- cgly c Cys Gly C5H10N2O3S + h2o c H2O H2O → gly c Glycine + cys L c L-Cysteine in the cytosol. cgly c+h2o c→cys L c+gly c (EC 3.4.13.18, 3.4.11.2, 3.4.11.1, 3.4.11.23), encoded by NP_216729.
- h c H+ + unsc_c_Unsulfurated [sulfur carrier] + cys L c L-Cysteine ⇌ ssc_c_Sulfurated [sulfur carrier] + ala L c L-Alanine in the cytosol. cys L c+h c+unsc c⇌ala L c+ssc c, encoded by NP_215980 or NP_217541.
- nad c Nicotinamide adenine dinucleotide + ala L c L-Alanine + h2o c H2O H2O → h c H+ + nadh c Nicotinamide adenine dinucleotide - reduced + pyr c Pyruvate + nh4 c Ammonium in the cytosol. ala L c+h2o c+nad c→h c+nadh c+nh4 c+pyr c (EC 1.4.1.1), encoded by NP_217296.
- tartr__M_c_Meso Tartaric acid C4H4O6 + nad c Nicotinamide adenine dinucleotide ⇌ h c H+ + nadh c Nicotinamide adenine dinucleotide - reduced + oxglyc_c_Oxaloglycolate C4H2O6 in the cytosol. nad c+tartr M c⇌h c+nadh c+oxglyc c (EC 1.1.1.93), encoded by NP_217511.
- galt1p c Galactitol 1-phosphate + nad c Nicotinamide adenine dinucleotide ⇌ h c H+ + nadh c Nicotinamide adenine dinucleotide - reduced + tag6p D c D-Tagatose 6-phosphate in the cytosol. galt1p c+nad c⇌h c+nadh c+tag6p D c (EC 1.1.1.251), encoded by NP_216411 or YP_177754 or NP_216775 or NP_217602.
- h c H+ + nadh c Nicotinamide adenine dinucleotide - reduced + 2h3oppan c 2-Hydroxy-3-oxopropanoate ⇌ glyc R c (R)-Glycerate + nad c Nicotinamide adenine dinucleotide in the cytosol. 2h3oppan c+h c+nadh c⇌glyc R c+nad c (EC 1.1.1.60), encoded by NP_215265.
- glyc R c (R)-Glycerate + atp c ATP C10H12N5O13P3 → adp c ADP C10H12N5O10P2 + h c H+ + 3pg c 3-Phospho-D-glycerate in the cytosol. atp c+glyc R c→3pg c+adp c+h c (EC 2.7.1.31), encoded by NP_216721.
- 2pg c D-Glycerate 2-phosphate ⇌ 3pg c 3-Phospho-D-glycerate in the cytosol. 2pg c⇌3pg c (EC 5.4.2.1, 5.4.2.12, 5.4.2.11), encoded by YP_177731.
- 3pg c 3-Phospho-D-glycerate + atp c ATP C10H12N5O13P3 ⇌ 13dpg c 3-Phospho-D-glyceroyl phosphate + adp c ADP C10H12N5O10P2 in the cytosol. 3pg c+atp c⇌13dpg c+adp c (EC 2.7.2.3), encoded by NP_215953.
- 13dpg c 3-Phospho-D-glyceroyl phosphate + h c H+ + nadph c Nicotinamide adenine dinucleotide phosphate - reduced ⇌ pi c Phosphate + nadp c Nicotinamide adenine dinucleotide phosphate + g3p c Glyceraldehyde 3-phosphate in the cytosol. 13dpg c+h c+nadph c⇌g3p c+nadp c+pi c (EC 1.2.1.59, 1.2.1.13), encoded by NP_215952.
- r5p c Alpha-D-Ribose 5-phosphate + xu5p D c D-Xylulose 5-phosphate ⇌ g3p c Glyceraldehyde 3-phosphate + s7p c Sedoheptulose 7-phosphate in the cytosol. r5p c+xu5p D c⇌g3p c+s7p c (EC 2.2.1.1), encoded by NP_215965.
- nadp c Nicotinamide adenine dinucleotide phosphate + g3p c Glyceraldehyde 3-phosphate + h2o c H2O H2O → 2 h c H+ + nadph c Nicotinamide adenine dinucleotide phosphate - reduced + 3pg c 3-Phospho-D-glycerate in the cytosol. g3p c+h2o c+nadp c→3pg c+2.0h c+nadph c, encoded by NP_215267 or YP_177953 or NP_214972 or NP_214737 or NP_215282 or NP_214748 or NP_216247 or NP_217374.
- nad c Nicotinamide adenine dinucleotide + 3pg c 3-Phospho-D-glycerate → h c H+ + nadh c Nicotinamide adenine dinucleotide - reduced + 3php c 3-Phosphohydroxypyruvate in the cytosol. 3pg c+nad c→3php c+h c+nadh c (EC 1.1.1.95), encoded by NP_215242 or YP_177916.
- h c H+ + octacp c Octanoyl acyl carrier protein + malacp_c_Malonyl acyl carrier protein → o3xodecacp c 3-oxo-decanoyl-[acp] + co2 c CO2 CO2 + hacp c Holo[acp] in the cytosol. h c+malacp c+octacp c→co2 c+hacp c+o3xodecacp c, no gene assigned.
- h c H+ + malacp_c_Malonyl acyl carrier protein + myrstacp c Myristoyl-[acp] ⇌ co2 c CO2 CO2 + o3xopalmacp c 3-oxo-palmitoyl-[acp] + hacp c Holo[acp] in the cytosol. h c+malacp c+myrstacp c⇌co2 c+hacp c+o3xopalmacp c, no gene assigned.
- h c H+ + nadph c Nicotinamide adenine dinucleotide phosphate - reduced + o3xopalmacp c 3-oxo-palmitoyl-[acp] → p3almacp c (3R)-3hydroxypalmitoyl-[acp] + nadp c Nicotinamide adenine dinucleotide phosphate in the cytosol. h c+nadph c+o3xopalmacp c→nadp c+p3almacp c, encoded by NP_217373 or NP_218019 or NP_215999 or NP_217601 or NP_215442 or NP_218047 or NP_215201 or YP_177905 or NP_215283 or NP_215660 or NP_215866 or NP_216457 or NP_216444 or NP_218065 or NP_218076 or NP_218066 or NP_214662 or NP_217266 or NP_216518.
- h c H+ + nadph c Nicotinamide adenine dinucleotide phosphate - reduced + acacacp c Acetoacetyl-[acp] ⇌ h3bacp c (3R)-3-Hydroxybutanoyl-[acyl-carrier protein] + nadp c Nicotinamide adenine dinucleotide phosphate in the cytosol. h c+nadph c+acacacp c⇌nadp c+h3bacp c, encoded by NP_217373 or NP_218019 or NP_215999 or NP_217601 or NP_215442 or NP_218047 or NP_215201 or YP_177905 or NP_215283 or NP_215660 or NP_215866 or NP_216457 or NP_216444 or NP_218065 or NP_218076 or NP_218066 or NP_214662 or NP_217266 or NP_216518.
- nadp c Nicotinamide adenine dinucleotide phosphate + mlthf c 5,10-Methylenetetrahydrofolate ⇌ nadph c Nicotinamide adenine dinucleotide phosphate - reduced + methf c 5,10-Methenyltetrahydrofolate in the cytosol. mlthf c+nadp c⇌methf c+nadph c (EC 1.5.1.5), encoded by NP_217873.
- gar c N1-(5-Phospho-D-ribosyl)glycinamide + h2o c H2O H2O + methf c 5,10-Methenyltetrahydrofolate → 2 h c H+ + thf c 5,6,7,8-Tetrahydrofolate + fgam c N2-Formyl-N1-(5-phospho-D-ribosyl)glycinamide in the cytosol. gar c+h2o c+methf c→fgam c+2.0h c+thf c, encoded by NP_215471.
- gar c N1-(5-Phospho-D-ribosyl)glycinamide + 10fthf c 10-Formyltetrahydrofolate ⇌ h c H+ + thf c 5,6,7,8-Tetrahydrofolate + fgam c N2-Formyl-N1-(5-phospho-D-ribosyl)glycinamide in the cytosol. 10fthf c+gar c⇌fgam c+h c+thf c (EC 2.1.2.2), encoded by NP_215471.
- h c H+ + nadh c Nicotinamide adenine dinucleotide - reduced + mqn7_c_Menaquinone 7 C46H64O2 → nad c Nicotinamide adenine dinucleotide + mql7_c_Menaquinol 7 C46H66O2 in the cytosol. h c+nadh c+mqn7 c⇌nad c+mql7 c, encoded by NP_216370. Closed in the default model.
- nad c Nicotinamide adenine dinucleotide + h2o c H2O H2O + trdcal c Tridecanal C13H26O → 2 h c H+ + nadh c Nicotinamide adenine dinucleotide - reduced + trdca c Tridecanoate C13H25O2 in the cytosol. h2o c+nad c+trdcal c→2.0h c+nadh c+trdca c, encoded by NP_215267 or YP_177953 or NP_214972 or NP_215703 or NP_214737 or NP_215282 or NP_214748 or NP_214661 or NP_216247 or NP_217374.
- h c H+ + 2mahmp c 2-Methyl-4-amino-5-hydroxymethylpyrimidine diphosphate + 4mpetz c 4-Methyl-5-(2-phosphoethyl)-thiazole → thmmp c Thiamin monophosphate + ppi c Diphosphate in the cytosol. 2mahmp c+4mpetz c+h c→ppi c+thmmp c (EC 2.5.1.3), encoded by NP_214928.
- amp c AMP C10H12N5O7P + pppi c Inorganic triphosphate ⇌ adp c ADP C10H12N5O10P2 + ppi c Diphosphate in the cytosol. amp c+pppi c⇌adp c+ppi c (EC 2.7.4.3), encoded by NP_215247.
- utp c UTP C9H11N2O15P3 + h c H+ + g1p c D-Glucose 1-phosphate ⇌ ppi c Diphosphate + udpg c UDPglucose in the cytosol. g1p c+h c+utp c⇌ppi c+udpg c (EC 2.7.7.64, 2.7.7.9), encoded by NP_215508.
- ocdcea c Octadecenoate (n-C18:1) + atp c ATP C10H12N5O13P3 + coa c Coenzyme A ⇌ amp c AMP C10H12N5O7P + ppi c Diphosphate + odecoa c Octadecenoyl-CoA (n-C18:1CoA) in the cytosol. atp c+coa c+ocdcea c⇌amp c+odecoa c+ppi c, encoded by NP_214633 or NP_215701 or NP_215722 or NP_214728 or NP_218023 or NP_216266 or YP_177983 or NP_214784 or NP_216045 or NP_216900 or NP_218343 or NP_215574 or NP_216441 or NP_218078 or NP_215065 or NP_214680 or NP_218184 or NP_214613 or NP_217446 or NP_217466 or NP_215943 or NP_217457 or NP_217021 or NP_217605.
- nmn c NMN C11H14N2O8P + h c H+ + atp c ATP C10H12N5O13P3 ⇌ nad c Nicotinamide adenine dinucleotide + ppi c Diphosphate in the cytosol. atp c+h c+nmn c⇌nad c+ppi c (EC 2.7.7.18, 2.7.7.1), encoded by NP_216937.
- nad c Nicotinamide adenine dinucleotide + hpdcal c Heptadecanal C17H34O + h2o c H2O H2O → 2 h c H+ + nadh c Nicotinamide adenine dinucleotide - reduced + hpdca c Heptadecanoate C170 C17H33O2 in the cytosol. h2o c+nad c+hpdcal c→2.0h c+nadh c+hpdca c, encoded by NP_215267 or YP_177953 or NP_214972 or NP_215703 or NP_214737 or NP_215282 or NP_214748 or NP_214661 or NP_216247 or NP_217374.
- 2 h c H+ + prpp c 5-Phospho-alpha-D-ribose 1-diphosphate + quln c Quinolinate → nicrnt c Nicotinate D-ribonucleotide + co2 c CO2 CO2 + ppi c Diphosphate in the cytosol. 2.0h c+prpp c+quln c→co2 c+nicrnt c+ppi c (EC 2.4.2.19), encoded by NP_216112.
- nicrnt c Nicotinate D-ribonucleotide + dmbzid c 5,6-Dimethylbenzimidazole → h c H+ + nac c Nicotinate + 5prdmbz c N1-(5-Phospho-alpha-D-ribosyl)-5,6-dimethylbenzimidazole in the cytosol. dmbzid c+nicrnt c→5prdmbz c+h c+nac c (EC 2.4.2.21), encoded by NP_216723.
- h c H+ + 23dhb c 2,3-Dihydroxybenzoate + atp c ATP C10H12N5O13P3 → 23dhba c (2,3-Dihydroxybenzoyl)adenylate + ppi c Diphosphate in the cytosol. 23dhb c+atp c+h c→23dhba c+ppi c (EC 2.7.7.58), encoded by NP_214633 or NP_214728 or YP_177983 or NP_214784 or NP_216900 or NP_215574 or NP_218078 or NP_214680 or NP_218184 or NP_214613 or NP_215943 or NP_217021 or NP_217605.
- fa6 c Fatty acid (iso-C16:0) + atp c ATP C10H12N5O13P3 + coa c Coenzyme A ⇌ amp c AMP C10H12N5O7P + ppi c Diphosphate + fa6coa c Iso C160 CoA C37H62N7O17P3S1 in the cytosol. atp c+coa c+fa6 c⇌amp c+ppi c+fa6coa c, encoded by NP_214633 or NP_215701 or NP_215722 or NP_214728 or NP_218023 or NP_216266 or YP_177983 or NP_214784 or NP_216045 or NP_216900 or NP_218343 or NP_215574 or NP_216441 or NP_218078 or NP_215065 or NP_214680 or NP_218184 or NP_214613 or NP_217446 or NP_217466 or NP_215943 or NP_217457 or NP_217021 or NP_217605.
- fa11 c Fatty acid (Iso-C17:0) + atp c ATP C10H12N5O13P3 + coa c Coenzyme A ⇌ amp c AMP C10H12N5O7P + fa11coa c Iso C170 CoA C38H64N7O17P3S1 + ppi c Diphosphate in the cytosol. atp c+coa c+fa11 c⇌amp c+ppi c+fa11coa c, encoded by NP_214633 or NP_215701 or NP_215722 or NP_214728 or NP_218023 or NP_216266 or YP_177983 or NP_214784 or NP_216045 or NP_216900 or NP_218343 or NP_215574 or NP_216441 or NP_218078 or NP_215065 or NP_214680 or NP_218184 or NP_214613 or NP_217446 or NP_217466 or NP_217457 or NP_215943 or NP_217021 or NP_217605.
- fa3 c Fatty acid (Iso-C15:0) + atp c ATP C10H12N5O13P3 + coa c Coenzyme A ⇌ amp c AMP C10H12N5O7P + fa3coa c Iso C150 CoA C36H60N7O17P3S1 + ppi c Diphosphate in the cytosol. atp c+coa c+fa3 c⇌amp c+ppi c+fa3coa c, encoded by NP_214633 or NP_215722 or NP_215701 or NP_214728 or NP_218023 or NP_216266 or YP_177983 or NP_214784 or NP_216045 or NP_216900 or NP_218343 or NP_215574 or NP_216441 or NP_215065 or NP_218078 or NP_214680 or NP_218184 or NP_214613 or NP_217446 or NP_217457 or NP_217466 or NP_215943 or NP_217021 or NP_217605.
- fa10 c Fatty acid (Anteiso-C17:1) + atp c ATP C10H12N5O13P3 + coa c Coenzyme A ⇌ amp c AMP C10H12N5O7P + ppi c Diphosphate + fa10coa c Anteiso C171 CoA C38H62N7O17P3S1 in the cytosol. atp c+coa c+fa10 c⇌amp c+ppi c+fa10coa c, encoded by NP_214633 or NP_215701 or NP_215722 or NP_214728 or NP_218023 or NP_216266 or YP_177983 or NP_214784 or NP_216045 or NP_216900 or NP_218343 or NP_215574 or NP_216441 or NP_218078 or NP_215065 or NP_214680 or NP_218184 or NP_214613 or NP_217446 or NP_217466 or NP_215943 or NP_217457 or NP_217021 or NP_217605.
- fa1 c Fatty acid (Iso-C14:0) + atp c ATP C10H12N5O13P3 + coa c Coenzyme A ⇌ amp c AMP C10H12N5O7P + fa1coa c Iso C140 CoA C35H58N7O17P3S1 + ppi c Diphosphate in the cytosol. atp c+coa c+fa1 c⇌amp c+ppi c+fa1coa c, encoded by NP_214633 or NP_215722 or NP_215701 or NP_214728 or NP_218023 or NP_216266 or YP_177983 or NP_214784 or NP_216045 or NP_216900 or NP_218343 or NP_215574 or NP_216441 or NP_215065 or NP_218078 or NP_214680 or NP_218184 or NP_214613 or NP_217446 or NP_217457 or NP_217466 or NP_215943 or NP_217021 or NP_217605.
- atp c ATP C10H12N5O13P3 + fa4 c Fatty acid (Anteiso-C15:0) + coa c Coenzyme A ⇌ amp c AMP C10H12N5O7P + ppi c Diphosphate + fa4coa c Anteiso C150 CoA C36H60N7O17P3S1 in the cytosol. atp c+coa c+fa4 c⇌amp c+ppi c+fa4coa c, encoded by NP_214633 or NP_215722 or NP_215701 or NP_214728 or NP_218023 or NP_216266 or YP_177983 or NP_214784 or NP_216045 or NP_216900 or NP_218343 or NP_215574 or NP_216441 or NP_215065 or NP_218078 or NP_214680 or NP_218184 or NP_214613 or NP_217446 or NP_217457 or NP_215943 or NP_217466 or NP_217021 or NP_217605.
- h c H+ + nadh c Nicotinamide adenine dinucleotide - reduced + h2mb4p c 1-hydroxy-2-methyl-2-(E)-butenyl 4-diphosphate → nad c Nicotinamide adenine dinucleotide + dmpp c Dimethylallyl diphosphate + h2o c H2O H2O in the cytosol. h c+h2mb4p c+nadh c→dmpp c+h2o c+nad c (EC 1.17.1.2), encoded by YP_177967 or YP_177788.
- dhlpro c Dihydrolipolprotein H2S2X + nad c Nicotinamide adenine dinucleotide → h c H+ + nadh c Nicotinamide adenine dinucleotide - reduced + lpro c Lipoylprotein S2X in the cytosol. nad c+dhlpro c→h c+nadh c+lpro c (EC 1.8.1.4), no gene assigned.
- 2 h c H+ + 2 o2s c Superoxide anion → h2o2 c Hydrogen peroxide + o2 c O2 O2 in the cytosol. 2.0h c+2.0o2s c⇌h2o2 c+o2 c (EC 1.15.1.1), encoded by NP_218363. Closed in the default model.
- h2o2 c Hydrogen peroxide + met L c L-Methionine → metox c L Methionine S oxide C5H11NO3S + h2o c H2O H2O in the cytosol. h2o2 c+met L c→h2o c+metox c, encoded by NP_214651.
- metox c L Methionine S oxide C5H11NO3S + trdrd c Reduced thioredoxin → met L c L-Methionine + trdox c Oxidized thioredoxin + h2o c H2O H2O in the cytosol. trdrd c+metox c→h2o c+met L c+trdox c (EC 1.8.4.13, 1.8.4.14), encoded by NP_214651.
- met L c L-Methionine + atp c ATP C10H12N5O13P3 + h2o c H2O H2O → pi c Phosphate + ppi c Diphosphate + amet c S-Adenosyl-L-methionine in the cytosol. atp c+h2o c+met L c→amet c+pi c+ppi c (EC 2.5.1.6), encoded by NP_215908.
- 8aonn c 8-Amino-7-oxononanoate + amet c S-Adenosyl-L-methionine ⇌ dann c 7,8-Diaminononanoate + amob c S-Adenosyl-4-methylthio-2-oxobutanoate in the cytosol. 8aonn c+amet c⇌amob c+dann c (EC 2.6.1.62), encoded by NP_216171 or NP_216084 or NP_217105 or NP_217807 or NP_217846.
- amet c S-Adenosyl-L-methionine + copre4 c Cobalt-precorrin 4 → ahcys c S-Adenosyl-L-homocysteine + codscl5a c Cobalt-precorrin-5a in the cytosol. amet c+copre4 c→ahcys c+codscl5a c, encoded by NP_216587.
- ahcys c S-Adenosyl-L-homocysteine + h2o c H2O H2O → ade c Adenine + rhcys c S-Ribosyl-L-homocysteine in the cytosol. ahcys c+h2o c→ade c+rhcys c (EC 3.2.2.9), encoded by NP_214605.
- pi c Phosphate + adn c Adenosine ⇌ ade c Adenine + r1p c Alpha-D-Ribose 1-phosphate in the cytosol. adn c+pi c⇌ade c+r1p c (EC 2.4.2.1), encoded by NP_217824.
- pi c Phosphate + dad 2 c Deoxyadenosine ⇌ ade c Adenine + 2dr1p c 2-Deoxy-D-ribose 1-phosphate in the cytosol. dad 2 c+pi c⇌2dr1p c+ade c (EC 2.4.2.1), encoded by NP_217824.
- pi c Phosphate + duri c Deoxyuridine ⇌ ura c Uracil + 2dr1p c 2-Deoxy-D-ribose 1-phosphate in the cytosol. duri c+pi c⇌2dr1p c+ura c (EC 2.4.2.1, 2.4.2.2, 2.4.2.3, 2.4.2.4), encoded by NP_217831.
- pi c Phosphate + dgsn c Deoxyguanosine ⇌ gua c Guanine + 2dr1p c 2-Deoxy-D-ribose 1-phosphate in the cytosol. dgsn c+pi c⇌2dr1p c+gua c (EC 2.4.2.1, 2.4.2.4), encoded by NP_217824.
- pi c Phosphate + thymd c Thymidine C10H14N2O5 ⇌ thym c Thymine C5H6N2O2 + 2dr1p c 2-Deoxy-D-ribose 1-phosphate in the cytosol. pi c+thymd c⇌2dr1p c+thym c (EC 2.4.2.2, 2.4.2.4), encoded by NP_217831.
- pi c Phosphate + din c Deoxyinosine ⇌ 2dr1p c 2-Deoxy-D-ribose 1-phosphate + hxan c Hypoxanthine in the cytosol. din c+pi c⇌2dr1p c+hxan c (EC 2.4.2.1, 2.4.2.4), encoded by NP_217824.
- pi c Phosphate + ins c Inosine ⇌ r1p c Alpha-D-Ribose 1-phosphate + hxan c Hypoxanthine in the cytosol. ins c+pi c⇌hxan c+r1p c (EC 2.4.2.1, 2.4.2.15), encoded by NP_217824.
- prpp c 5-Phospho-alpha-D-ribose 1-diphosphate + hxan c Hypoxanthine → imp c IMP C10H11N4O8P + ppi c Diphosphate in the cytosol. hxan c+prpp c→imp c+ppi c (EC 2.4.2.8), encoded by NP_218141.
- imp c IMP C10H11N4O8P + h2o c H2O H2O ⇌ fprica c 5-Formamido-1-(5-phospho-D-ribosyl)imidazole-4-carboxamide in the cytosol. h2o c+imp c⇌fprica c (EC 3.5.4.10, 2.1.2.3), encoded by NP_215472.
- aicar c 5-Amino-1-(5-Phospho-D-ribosyl)imidazole-4-carboxamide + 10fthf c 10-Formyltetrahydrofolate ⇌ thf c 5,6,7,8-Tetrahydrofolate + fprica c 5-Formamido-1-(5-phospho-D-ribosyl)imidazole-4-carboxamide in the cytosol. 10fthf c+aicar c⇌fprica c+thf c (EC 2.1.2.3), encoded by NP_215472.
- h c H+ + nadph c Nicotinamide adenine dinucleotide phosphate - reduced + dhf c 7,8-Dihydrofolate ⇌ nadp c Nicotinamide adenine dinucleotide phosphate + thf c 5,6,7,8-Tetrahydrofolate in the cytosol. dhf c+h c+nadph c⇌nadp c+thf c (EC 1.5.1.3), encoded by NP_217373 or NP_215999 or NP_215442 or NP_218047 or NP_215201 or YP_177905 or NP_215283 or NP_215866 or NP_216457 or NP_216444 or NP_217279 or NP_218065 or NP_218076 or NP_218066 or NP_217266 or NP_216518.
- icit c Isocitrate + nadp c Nicotinamide adenine dinucleotide phosphate ⇌ akg c 2-Oxoglutarate + nadph c Nicotinamide adenine dinucleotide phosphate - reduced + co2 c CO2 CO2 in the cytosol. icit c+nadp c⇌akg c+co2 c+nadph c (EC 1.1.1.42), encoded by NP_217511.
- akg c 2-Oxoglutarate + ala B c Beta-Alanine ⇌ glu L c L-Glutamate + msa c Malonate semialdehyde in the cytosol. akg c+ala B c⇌glu L c+msa c, encoded by NP_216171 or NP_217105 or NP_217807 or NP_217846.
- glu D c D-Glutamate ⇌ glu L c L-Glutamate in the cytosol. glu D c⇌glu L c (EC 5.1.1.3), encoded by NP_215854.
- akg c 2-Oxoglutarate + orn c Ornithine ⇌ glu L c L-Glutamate + glu5sa c L-Glutamate 5-semialdehyde in the cytosol. akg c+orn c⇌glu L c+glu5sa c (EC 2.6.1.13), encoded by NP_216171 or NP_217105 or NP_217807 or NP_217846.
- akg c 2-Oxoglutarate + leu L c L-Leucine ⇌ glu L c L-Glutamate + 4mop c 4-Methyl-2-oxopentanoate in the cytosol. akg c+leu L c⇌4mop c+glu L c (EC 2.6.1.6, 2.6.1.42, 2.6.1.67), encoded by NP_216726.
- nad c Nicotinamide adenine dinucleotide + 4mop c 4-Methyl-2-oxopentanoate + coa c Coenzyme A → nadh c Nicotinamide adenine dinucleotide - reduced + co2 c CO2 CO2 + ivcoa c Isovaleryl-CoA in the cytosol. 4mop c+coa c+nad c→co2 c+nadh c+ivcoa c (EC 1.2.1.25), no gene assigned.
- ddcoa c Dodecanoyl CoA n C120CoA C33H54N7O17P3S + nad c Nicotinamide adenine dinucleotide ⇌ trans dd2coa c Trans Dodec 2 enoyl CoA C33H52N7O17P3S + h c H+ + nadh c Nicotinamide adenine dinucleotide - reduced in the cytosol. nad c+ddcoa c⇌h c+nadh c+trans dd2coa c, encoded by NP_215266 or NP_217655 or NP_215487 or NP_218021 or NP_218022 or NP_216449 or NP_214914 or NP_215490 or NP_216195 or NP_217240 or NP_218060 or NP_217305 or NP_217016 or NP_216450 or NP_218077 or NP_217791 or NP_218079.
- h c H+ + idp c IDP C10H11N4O11P2 + pep c Phosphoenolpyruvate → pyr c Pyruvate + itp c ITP C10H11N4O14P3 in the cytosol. h c+idp c+pep c→itp c+pyr c (EC 2.7.1.40), encoded by NP_216133.
- tag6p D c D-Tagatose 6-phosphate + itp c ITP C10H11N4O14P3 → h c H+ + idp c IDP C10H11N4O11P2 + tagdp D c D-Tagatose 1,6-biphosphate in the cytosol. itp c+tag6p D c→h c+idp c+tagdp D c, encoded by NP_216545.
- h c H+ + butacp c Butyryl acyl carrier protein + malacp_c_Malonyl acyl carrier protein → o3hacp c 3-oxo-hexanoyl-[acp] + co2 c CO2 CO2 + hacp c Holo[acp] in the cytosol. h c+butacp c+malacp c→co2 c+hacp c+o3hacp c, no gene assigned.
- h c H+ + nadph c Nicotinamide adenine dinucleotide phosphate - reduced + o3hacp c 3-oxo-hexanoyl-[acp] → h3hacp c (3R)-3-hydroxyhexanoyl-[acp] + nadp c Nicotinamide adenine dinucleotide phosphate in the cytosol. h c+nadph c+o3hacp c→nadp c+h3hacp c, encoded by NP_217373 or NP_218019 or NP_215999 or NP_217601 or NP_215442 or NP_218047 or NP_215201 or YP_177905 or NP_215283 or NP_215660 or NP_215866 or NP_216457 or NP_216444 or NP_218065 or NP_218076 or NP_218066 or NP_214662 or NP_217266 or NP_216518.
- 23dhmb c (R)-2,3-Dihydroxy-3-methylbutanoate + nadp c Nicotinamide adenine dinucleotide phosphate ⇌ h c H+ + nadph c Nicotinamide adenine dinucleotide phosphate - reduced + alac S c (S)-2-Acetolactate in the cytosol. 23dhmb c+nadp c⇌alac S c+h c+nadph c (EC 1.1.1.86, 1.1.1.383), encoded by NP_217517.
- h c H+ + nadph c Nicotinamide adenine dinucleotide phosphate - reduced + dec22enacp c (2E)-dec-2-enoyl-[acp] → nadp c Nicotinamide adenine dinucleotide phosphate + decacp c Decanoyl acyl carrier protein in the cytosol. h c+nadph c+dec22enacp c→nadp c+decacp c, encoded by NP_218070 or NP_214535.
- h c H+ + malacp_c_Malonyl acyl carrier protein + decacp c Decanoyl acyl carrier protein → o3xododecacp c 3-oxo-dodecanoyl-[acp] + co2 c CO2 CO2 + hacp c Holo[acp] in the cytosol. h c+decacp c+malacp c→co2 c+hacp c+o3xododecacp c, no gene assigned.
- o3xododecacp c 3-oxo-dodecanoyl-[acp] + h c H+ + nadph c Nicotinamide adenine dinucleotide phosphate - reduced → nadp c Nicotinamide adenine dinucleotide phosphate + d3odecacp c (3R)-3-hydroxydodecanoyl-[acp] in the cytosol. h c+nadph c+o3xododecacp c→nadp c+d3odecacp c, encoded by NP_217373 or NP_218019 or NP_215999 or NP_217601 or NP_215442 or NP_218047 or NP_215201 or YP_177905 or NP_215283 or NP_215660 or NP_215866 or NP_216457 or NP_216444 or NP_218065 or NP_218076 or NP_218066 or NP_214662 or NP_217266 or NP_216518.
- nadp c Nicotinamide adenine dinucleotide phosphate + g6p c D-Glucose 6-phosphate ⇌ h c H+ + nadph c Nicotinamide adenine dinucleotide phosphate - reduced + 6pgl c 6-phospho-D-glucono-1,5-lactone in the cytosol. g6p c+nadp c⇌6pgl c+h c+nadph c (EC 1.1.1.363, 1.1.1.49), encoded by NP_215963 or YP_177789.